Cardiolipin Biosynthesis CL(18:2(9Z,12Z)/18:2(9Z,12Z)/14:0/18:0) (SMP0657507)

Organism: Rattus norvegicus
Category: Metabolite Pathway / Metabolic
Propagated by homology from SMP0217606

Summary:
Cardiolipin (CL) is an important component of the inner mitochondrial membrane where it constitutes about 20% of the total lipid composition. It is essential for the optimal function of numerous enzymes that are involved in mitochondrial energy metabolism (Wikipedia). Cardiolipin biosynthesis occurs mainly in the mitochondria, but there also exists an alternative synthesis route for CDP-diacylglycerol that takes place in the endoplasmic reticulum. This second route may supplement this pathway. All membrane-localized enzymes are coloured dark green in the image. First, dihydroxyacetone phosphate (or glycerone phosphate) from glycolysis is used by the cytosolic enzyme glycerol-3-phosphate dehydrogenase [NAD(+)] to synthesize sn-glycerol 3-phosphate. Second, the mitochondrial outer membrane enzyme glycerol-3-phosphate acyltransferase esterifies an acyl-group to the sn-1 position of sn-glycerol 3-phosphate to form 1-acyl-sn-glycerol 3-phosphate (lysophosphatidic acid or LPA). Third, the enzyme 1-acyl-sn-glycerol-3-phosphate acyltransferase converts LPA into phosphatidic acid (PA or 1,2-diacyl-sn-glycerol 3-phosphate) by esterifying an acyl-group to the sn-2 position of the glycerol backbone. PA is then transferred to the inner mitochondrial membrane to continue cardiolipin synthesis. Fourth, magnesium-dependent phosphatidate cytidylyltransferase catalyzes the conversion of PA into CDP-diacylglycerol. Fifth, CDP-diacylglycerol--glycerol-3-phosphate 3-phosphatidyltransferase synthesizes phosphatidylglycerophosphate (PGP). Sixth, phosphatidylglycerophosphatase and protein-tyrosine phosphatase dephosphorylates PGP to form phosphatidylglycerol (PG). Last, cardiolipin synthase catalyzes the synthesis of cardiolipin by transferring a phosphatidyl group from a second CDP-diacylglycerol to PG. It requires a divalent metal cation cofactor.

References:
PMID 15057822, PMID 22673903, PMID 15489334, PMID 15632090